A KEGG organism pathway
Organism: Apibacter sp. B2966 (Prokaryotes > Bacteria > Bacteroidota > Apibacter)
Projected from a reference pathway through KEGG orthologs, so not all of it need apply to this organism.

Reaction sequence 1
(1) D-Ribulose 5-phosphate => D-Arabinose 5-phosphate. D-Arabinose 5-phosphate <=> D-Ribulose 5-phosphate (R01530, EC 5.3.1.13). Catalysed by arabinose-5-phosphate isomerase: G8C43_01545.
(2) D-Arabinose 5-phosphate => 3-Deoxy-D-manno-octulosonate 8-phosphate. 3-Deoxy-D-manno-octulosonate 8-phosphate + Orthophosphate <=> Phosphoenolpyruvate + D-Arabinose 5-phosphate + H2O (R03254, EC 2.5.1.55). Catalysed by 2-dehydro-3-deoxyphosphooctonate aldolase (KDO 8-P synthase): kdsA (G8C43_02395).
(3) 3-Deoxy-D-manno-octulosonate 8-phosphate => 3-Deoxy-D-manno-octulosonate. 3-Deoxy-D-manno-octulosonate 8-phosphate + H2O <=> 3-Deoxy-D-manno-octulosonate + Orthophosphate (R03350, EC 3.1.3.45). Catalysed by 3-deoxy-D-manno-octulosonate 8-phosphate phosphatase (KDO 8-P phosphatase): G8C43_08600.
(4) 3-Deoxy-D-manno-octulosonate => CMP-3-deoxy-D-manno-octulosonate. CTP + 3-Deoxy-D-manno-octulosonate <=> Diphosphate + CMP-3-deoxy-D-manno-octulosonate (R03351, EC 2.7.7.38). Catalysed by 3-deoxy-manno-octulosonate cytidylyltransferase (CMP-KDO synthetase): kdsB (G8C43_07375).

Reaction sequence 2
(1) D-Glucose 1-phosphate => dTDP-glucose. dTTP + D-Glucose 1-phosphate <=> Diphosphate + dTDP-glucose (R02328, EC 2.7.7.24). Catalysed by glucose-1-phosphate thymidylyltransferase: G8C43_04705, rfbA (G8C43_06510).
(2) dTDP-glucose => dTDP-4-oxo-6-deoxy-D-glucose. dTDP-glucose <=> dTDP-4-oxo-6-deoxy-D-glucose + H2O (R06513, EC 4.2.1.46). Catalysed by dTDP-glucose 4,6-dehydratase: rfbB (G8C43_06520).
(3) dTDP-4-oxo-6-deoxy-D-glucose <=> dTDP-4-dehydro-beta-L-rhamnose (R06514, EC 5.1.3.13). Catalysed by dTDP-4-dehydrorhamnose 3,5-epimerase: rfbC (G8C43_05305).
(4) dTDP-4-dehydro-beta-L-rhamnose => dTDP-L-rhamnose. dTDP-L-rhamnose + NADP+ <=> dTDP-4-dehydro-beta-L-rhamnose + NADPH + H+ (R02777, EC 1.1.1.133). Catalysed by dTDP-4-dehydrorhamnose reductase: rfbD (G8C43_05300).

Reaction sequence 3
(1) D-Fructose 6-phosphate <=> D-Mannose 6-phosphate. D-Mannose 6-phosphate <=> D-Fructose 6-phosphate (R00772, EC 5.3.1.8). Catalysed by mannose-6-phosphate isomerase: G8C43_05095.
(2) D-Mannose 6-phosphate <=> D-Mannose 1-phosphate (R01818, EC 5.4.2.8). Catalysed by phosphomannomutase: glmM (G8C43_00430).
(3) D-Mannose 1-phosphate => GDP-mannose. GTP + D-Mannose 1-phosphate <=> Diphosphate + GDP-mannose (R00885, EC 2.7.7.13). Catalysed by mannose-1-phosphate guanylyltransferase: G8C43_05680.

Reaction sequence 4
(1) UDP-glucose => UDP-glucuronate. UDP-glucose + H2O + 2 NAD+ <=> UDP-glucuronate + 2 NADH + 2 H+ (R00286, EC 1.1.1.22). Catalysed by UDPglucose 6-dehydrogenase: G8C43_06525.
(2) UDP-glucuronate <=> UDP-D-galacturonate (R01385, EC 5.1.3.6). Catalysed by UDP-glucuronate 4-epimerase: G8C43_06445.

Reaction sequence 5 (genes listed for only part of it)
(1) D-Fructose 6-phosphate => D-Glucosamine 6-phosphate. L-Glutamine + D-Fructose 6-phosphate <=> L-Glutamate + D-Glucosamine 6-phosphate (R00768, EC 2.6.1.16). Catalysed by glutamine---fructose-6-phosphate transaminase (isomerizing): glmS (G8C43_09630).
(2) D-Glucosamine 6-phosphate => alpha-D-Glucosamine 1-phosphate. Reaction R02060. No gene is listed for this step.
(3) alpha-D-Glucosamine 1-phosphate => N-Acetyl-alpha-D-glucosamine 1-phosphate. Reaction R05332. No gene is listed for this step.
(4) N-Acetyl-alpha-D-glucosamine 1-phosphate => UDP-N-acetyl-alpha-D-glucosamine. Reaction R00416. No gene is listed for this step.
(5) UDP-N-acetyl-alpha-D-glucosamine => UDP-N-acetyl-3-(1-carboxyvinyl)-D-glucosamine. Phosphoenolpyruvate + UDP-N-acetyl-alpha-D-glucosamine <=> UDP-N-acetyl-3-(1-carboxyvinyl)-D-glucosamine + Orthophosphate (R00660, EC 2.5.1.7). Catalysed by UDP-N-acetylglucosamine 1-carboxyvinyltransferase: murA (G8C43_01690).
(6) UDP-N-acetyl-3-(1-carboxyvinyl)-D-glucosamine => UDP-N-acetylmuramate. UDP-N-acetylmuramate + NAD+ <=> UDP-N-acetyl-3-(1-carboxyvinyl)-D-glucosamine + NADH + H+ (R03191, EC 1.3.1.98). Catalysed by UDP-N-acetylmuramate dehydrogenase: murB (G8C43_02700). Alternatively: UDP-N-acetylmuramate + NADP+ <=> UDP-N-acetyl-3-(1-carboxyvinyl)-D-glucosamine + NADPH + H+ (R03192, EC 1.3.1.98). Catalysed by UDP-N-acetylmuramate dehydrogenase: murB.

Reaction sequence 6 (genes listed for only part of it)
(1) UDP-N-acetyl-alpha-D-glucosamine => UDP-N-acetyl-2-amino-2-deoxy-D-glucuronate. UDP-N-acetyl-alpha-D-glucosamine + 2 NAD+ + H2O <=> UDP-N-acetyl-2-amino-2-deoxy-D-glucuronate + 2 NADH + 2 H+ (R00421, EC 1.1.1.136). Catalysed by UDP-N-acetyl-D-glucosamine/UDP-N-acetyl-D-galactosamine dehydrogenase: G8C43_06450.
(2) UDP-N-acetyl-2-amino-2-deoxy-D-glucuronate => UDP-2-acetamido-2-deoxy-alpha-D-ribo-hex-3-uluronate. UDP-N-acetyl-2-amino-2-deoxy-D-glucuronate + NAD+ <=> UDP-2-acetamido-2-deoxy-alpha-D-ribo-hex-3-uluronate + NADH + H+ (R10140, EC 1.1.1.335). Catalysed by UDP-N-acetyl-2-amino-2-deoxyglucuronate dehydrogenase: G8C43_06600.
(3) UDP-2-acetamido-2-deoxy-alpha-D-ribo-hex-3-uluronate => UDP-2-acetamido-3-amino-2,3-dideoxy-alpha-D-glucuronate. UDP-2-acetamido-2-deoxy-alpha-D-ribo-hex-3-uluronate + L-Glutamate <=> UDP-2-acetamido-3-amino-2,3-dideoxy-alpha-D-glucuronate + 2-Oxoglutarate (R10141, EC 2.6.1.98). Catalysed by UDP-2-acetamido-2-deoxy-ribo-hexuluronate aminotransferase: G8C43_09370.
(4) UDP-2-acetamido-3-amino-2,3-dideoxy-alpha-D-glucuronate => UDP-2,3-diacetamido-2,3-dideoxy-alpha-D-glucuronate. Acetyl-CoA + UDP-2-acetamido-3-amino-2,3-dideoxy-alpha-D-glucuronate <=> CoA + UDP-2,3-diacetamido-2,3-dideoxy-alpha-D-glucuronate (R10100, EC 2.3.1.201). Catalysed by UDP-2-acetamido-3-amino-2,3-dideoxy-glucuronate N-acetyltransferase: G8C43_06490.
(5) UDP-2,3-diacetamido-2,3-dideoxy-alpha-D-glucuronate => UDP-2,3-diacetamido-2,3-dideoxy-alpha-D-mannuronate. Reaction R09600. No gene is listed for this step.

Reaction sequence 7 (genes listed for only part of it)
(1) alpha-D-Glucose => alpha-D-Glucose 6-phosphate. Reaction R01786 or R02189. No gene is listed for this step.
(2) alpha-D-Glucose 6-phosphate => D-Glucose 1-phosphate. D-Glucose 1-phosphate <=> alpha-D-Glucose 6-phosphate (R00959, EC 5.4.2.2). Catalysed by phosphoglucomutase: G8C43_02285.
(3) D-Glucose 1-phosphate => UDP-glucose. UTP + D-Glucose 1-phosphate <=> Diphosphate + UDP-glucose (R00289, EC 2.7.7.9). Catalysed by UTP--glucose-1-phosphate uridylyltransferase: galU (G8C43_00985).

Further reactions
UDP-N-acetyl-D-galactosamine => UDP-N-acetyl-D-galactosaminuronic acid. UDP-N-acetyl-D-galactosamine + 2 NAD+ + H2O <=> UDP-N-acetyl-D-galactosaminuronic acid + 2 NADH + 2 H+ (R06894, EC 1.1.1.-). Catalysed by UDP-N-acetyl-D-glucosamine/UDP-N-acetyl-D-galactosamine dehydrogenase: G8C43_06450.
UDP-glucose <=> UDP-alpha-D-galactose (R00291, EC 5.1.3.2). Catalysed by UDP-glucose 4-epimerase: galE (G8C43_08815).
alpha-D-Glucose 6-phosphate <=> D-Fructose 6-phosphate (R13199, EC 5.3.1.9). Catalysed by glucose-6-phosphate isomerase: pgi (G8C43_03725).
D-Fructose => D-Fructose 6-phosphate. ATP + D-Fructose <=> ADP + D-Fructose 6-phosphate (R00760, EC 2.7.1.4). Catalysed by fructokinase: G8C43_06940.

The pathway described above: Biosynthesis of nucleotide sugars - Apibacter sp. B2966
KEGG pathway apib01250
Class: Pathway map

Modules complete in this genome
CMP-KDO biosynthesis, ribulose-5P => CMP-KDO (M00063)
dTDP-L-Rha biosynthesis, Glc-1P => dTDP-L-Rha (M00793)
UDP-GlcA/GalA biosynthesis, UDP-Glc => UDP-GlcA => UDP-GalA (M00999)
GDP-Man biosynthesis, Fru-6P => GDP-Man (M01000)
